Andres (Talon-Jost/SynCom): 10-trans-heptadecenoyl-CoA degradation (MFE-dependent, yeast)
Organism: an organism or community that the file does not name
19 reactions and 1 gene.

reaction | equation | compartment | EC | gene rule | PMID
Succinyl-CoA:acetyl-CoA C-acyltransferase | CoA + 3-Oxoadipyl-CoA → Acetyl-CoA + Succinyl-CoA | cytosol | 2.3.1.16 | gnl_DSMZ_unitig_0_quiver_consensus_3199167_3200423 | -
acetyl-CoA:propanoyl-CoA 2-C-acetyltransferase | Acetyl-CoA + Propionyl-CoA ⇌ CoA + 2-Methylacetoacetyl-CoA | cytosol | 2.3.1.16 | gnl_DSMZ_unitig_0_quiver_consensus_3199167_3200423 | -
butanoyl-CoA:acetyl-CoA C-butanoyltransferase | Acetyl-CoA + Butyryl-CoA ⇌ CoA + 3-Oxohexanoyl-CoA | cytosol | 2.3.1.16 | gnl_DSMZ_unitig_0_quiver_consensus_3199167_3200423 | -
Octanoyl-CoA:acetyl-CoA C-acyltransferase | Acetyl-CoA + Octanoyl-CoA ⇌ CoA + 3-Oxodecanoyl-CoA | cytosol | 2.3.1.16 | gnl_DSMZ_unitig_0_quiver_consensus_3199167_3200423 | -
myristoyl-CoA:acetylCoA C-myristoyltransferase | Acetyl-CoA + Myristoyl-CoA ⇌ CoA + 3-Oxopalmitoyl-CoA | cytosol | 2.3.1.16 | gnl_DSMZ_unitig_0_quiver_consensus_3199167_3200423 | -
Decanoyl-CoA:acetyl-CoA C-acyltransferase | Acetyl-CoA + Decanoyl-CoA ⇌ CoA + 3-Oxododecanoyl-CoA | cytosol | 2.3.1.16 | gnl_DSMZ_unitig_0_quiver_consensus_3199167_3200423 | -
Hexanoyl-CoA:acetyl-CoA C-acyltransferase | Acetyl-CoA + Hexanoyl-CoA ⇌ CoA + 3-Oxooctanoyl-CoA | cytosol | 2.3.1.16 | gnl_DSMZ_unitig_0_quiver_consensus_3199167_3200423 | -
rxn03796 | CoA + Benzoyl acetyl-CoA ⇌ H+ + Acetyl-CoA + Benzoyl-CoA | cytosol | 2.3.1.16 | gnl_DSMZ_unitig_0_quiver_consensus_3199167_3200423 | -
Acyl-CoA:acetyl-CoA C-acyltransferase | Acetyl-CoA + Acyl-CoA ⇌ CoA + 3-Oxoacyl-CoA | cytosol | 2.3.1.16 | gnl_DSMZ_unitig_0_quiver_consensus_3199167_3200423 | -
Lauroyl-CoA:acetyl-CoA C-acyltransferase | Acetyl-CoA + Lauroyl-CoA ⇌ CoA + 3-Oxotetradecanoyl-CoA | cytosol | 2.3.1.16 | gnl_DSMZ_unitig_0_quiver_consensus_3199167_3200423 | -
rxn07681 | Acetyl-CoA + OPC6-CoA ⇌ CoA + 3-Oxo-OPC8-CoA | cytosol | 2.3.1.16 | gnl_DSMZ_unitig_0_quiver_consensus_3199167_3200423 | -
rxn07685 | Acetyl-CoA + OPC4-CoA ⇌ CoA + 3-Oxo-OPC6-CoA | cytosol | 2.3.1.16 | gnl_DSMZ_unitig_0_quiver_consensus_3199167_3200423 | -
rxn07689 | Acetyl-CoA + (+)-7-Isojasmonic acid CoA ⇌ CoA + 3-Oxo-OPC4-CoA | cytosol | 2.3.1.16 | gnl_DSMZ_unitig_0_quiver_consensus_3199167_3200423 | -
rxn07727 | Acetyl-CoA + (4Z,7Z,10Z,13Z,16Z,19Z)-Docosahexaenoyl-CoA ⇌ CoA + (6Z,9Z,12Z,15Z,18Z,21Z)-3-Oxotetracosahexa-6,9,12,15,18,21-enoyl-CoA | cytosol | 2.3.1.16 | gnl_DSMZ_unitig_0_quiver_consensus_3199167_3200423 | -
rxn07743 | Acetyl-CoA + (4Z,7Z,10Z,13Z,16Z)-Docosapentaenoyl-CoA ⇌ CoA + (6Z,9Z,12Z,15Z,18Z)-3-Oxotetracosapenta-6,9,12,15,18-enoyl-CoA | cytosol | 2.3.1.16 | gnl_DSMZ_unitig_0_quiver_consensus_3199167_3200423 | -
7-methyl-3-oxo-6-octenoyl-CoA:acetyl-CoA C-acyltransferase | CoA + 7-Methyl-3-oxo-6-octenoyl-CoA ⇌ Acetyl-CoA + 5-Methylhex-4-enoyl-CoA | cytosol | 2.3.1.16 | gnl_DSMZ_unitig_0_quiver_consensus_3199167_3200423 | -
3-methylcrotonyl-CoA:acetyl-CoA C-acyltransferase | CoA + 5-Methyl-3-oxo-4-hexenoyl-CoA ⇌ H+ + Acetyl-CoA + Dimethylacryloyl-CoA | cytosol | 2.3.1.16 | gnl_DSMZ_unitig_0_quiver_consensus_3199167_3200423 | -
acetyl-CoA C-acyltransferase, putative / 3-ketoacyl-CoA thiolase, putative | CoA + 3alpha,7alpha-Dihydroxy-5beta-24-oxocholestanoyl-CoA → Propionyl-CoA + Chenodeoxyglycocholoyl-CoA | cytosol | 2.3.1.16 | gnl_DSMZ_unitig_0_quiver_consensus_3199167_3200423 | -
3-ketoacyl-CoA thiolase | CoA + 3-Oxostearoyl-CoA → H+ + Acetyl-CoA + Palmitoyl-CoA | cytosol | 2.3.1.16 | gnl_DSMZ_unitig_0_quiver_consensus_3199167_3200423 | -